Peptide metabolism in Enterococcus saccharolyticus DSM8903
Subsystem of AGORA2 Enterococcus saccharolyticus DSM8903, a genome-scale metabolic model of Enterococcus saccharolyticus DSM8903, version 2.01. It holds 18 reactions and 2 genes.

1. Hydrolysis of L-alanyl-L-aspartate (ALAASP1c), EC 3.4.11.23
   L-alanyl-L-aspartate + H2O <=> L-alanine + L-aspartate  (cytosol)
   Genes: g.1031.peg.1773 or g.1031.peg.1139
   MetaNetX MNXR63966

2. Hydrolysis of L-alanyl-L-glutamine (ALAGLN1c), EC 3.4.11.23
   L-alanyl-L-glutamine + H2O <=> L-alanine + L-glutamine  (cytosol)
   Genes: g.1031.peg.1773 or g.1031.peg.1139
   MetaNetX MNXR63967

3. Hydrolysis of L-alanyl-L-glutamate (ALAGLU1c), EC 3.4.11.23
   L-alanyl-L-glutamate + H2O <=> L-alanine + L-glutamate  (cytosol)
   Genes: g.1031.peg.1773 or g.1031.peg.1139
   MetaNetX MNXR46338

4. Hydrolysis of L-alanylglycine (ALAGLY1c), EC 3.4.11.23
   L-alanylglycine + H2O <=> L-alanine + Glycine  (cytosol)
   Genes: g.1031.peg.1773 or g.1031.peg.1139
   MetaNetX MNXR63968

5. Hydrolysis of L-alanyl-L-histidine (ALAHIS1c), EC 3.4.11.23
   L-alanyl-L-histidine + H2O <=> L-alanine + L-histidine  (cytosol)
   Genes: g.1031.peg.1773 or g.1031.peg.1139
   MetaNetX MNXR63969

6. Hydrolysis of L-alanyl-L-leucine (ALALEU1c), EC 3.4.11.23
   L-alanyl-L-leucine + H2O <=> L-alanine + L-leucine  (cytosol)
   Genes: g.1031.peg.1773 or g.1031.peg.1139
   MetaNetX MNXR14387

7. Hydrolysis of L-alanyl-L-threonine (ALATHR1c), EC 3.4.11.23
   L-alanyl-L-threonine + H2O <=> L-alanine + L-threonine  (cytosol)
   Genes: g.1031.peg.1773 or g.1031.peg.1139
   MetaNetX MNXR80879

8. Hydrolysis of L-methionyl-L-alanine (METALA1c), EC 3.4.11.23
   H2O + L-methionyl-L-alanine <=> L-alanine + L-methionine  (cytosol)
   Genes: g.1031.peg.1773 or g.1031.peg.1139
   MetaNetX MNXR80876

9. Hydrolysis of Glycyl-L-methionine (GLYMET1c), EC 3.4.11.23
   Glycyl-L-methionine + H2O <=> Glycine + L-methionine  (cytosol)
   Genes: g.1031.peg.1773 or g.1031.peg.1139
   MetaNetX MNXR63965

10. Hydrolysis of Glycyl-L-asparagine (GLYASN1c), EC 3.4.11.23
   Glycyl-L-asparagine + H2O <=> L-asparagine + Glycine  (cytosol)
   Genes: g.1031.peg.1773 or g.1031.peg.1139
   MetaNetX MNXR63971

11. Hydrolysis of Glycyl-L-aspartate (GLYASP1c), EC 3.4.11.23
   Glycyl-L-aspartate + H2O <=> L-aspartate + Glycine  (cytosol)
   Genes: g.1031.peg.1773 or g.1031.peg.1139
   MetaNetX MNXR63975

12. Hydrolysis of Glycyl-L-glutamine (GLYGLN1c), EC 3.4.11.23
   Glycyl-L-glutamine + H2O <=> L-glutamine + Glycine  (cytosol)
   Genes: g.1031.peg.1773 or g.1031.peg.1139
   MetaNetX MNXR63972

13. Hydrolysis of Glycyl-L-glutamate (GLYGLU1c), EC 3.4.11.23
   Glycyl-L-glutamate + H2O <=> L-glutamate + Glycine  (cytosol)
   Genes: g.1031.peg.1773 or g.1031.peg.1139
   MetaNetX MNXR63973

14. Hydrolysis of Glycylleucine (GLYLEUHYDROc), EC 3.4.11.2
   Glycylleucine + H2O <=> Glycine + L-leucine  (cytosol)
   Genes: g.1031.peg.1773 or g.1031.peg.1139
   MetaNetX MNXR100349

15. Hydrolysis of Glycylphenylalanine (GLYPHEHYc), EC 3.4.11.2
   Glycylphenylalanine + H2O <=> Glycine + L-phenylalanine  (cytosol)
   Genes: g.1031.peg.1773 or g.1031.peg.1139
   MetaNetX MNXR100357

16. Hydrolysis of Prolylglycine (GLYPROPRO1c), EC 3.4.13.18
   Glycylproline + H2O <=> Glycine + L-proline  (cytosol)
   Genes: g.1031.peg.1773 or g.1031.peg.1139
   MetaNetX MNXR100360

17. Hydrolysis of Glycyl-L-tyrosine (GLYTYR1c), EC 3.4.11.23
   Glycyl-L-tyrosine + H2O <=> Glycine + L-tyrosine  (cytosol)
   Genes: g.1031.peg.1773 or g.1031.peg.1139
   MetaNetX MNXR29607

18. Gly-Cys aminopeptidase (AMPTASEGC)
   Gly-Cys + H2O => L-cysteine + Glycine  (cytosol)
   Genes: g.1031.peg.1773 or g.1031.peg.1139
   MetaNetX MNXR29604